Phaeodactylum tricornutum CCAP 1055_GCF_000150955.2.seed (wupeng1998/PEAR): Streptomycin biosynthesis
Organism: Phaeodactylum tricornutum
7 reactions and 7 genes.
The model file names no subsystems; reactions are grouped by the subsystem or pathway that their identifiers have in BiGG, VMH, KEGG or MetaCyc, so a group may be only a fragment of its pathway.

1. ATP:D-glucose 6-phosphotransferase (rxn00216_c0), EC 2.7.1.1, 2.7.1.2
   ATP + D-Glucose => ADP + H+ + D-glucose-6-phosphate  (cytosol)
   Genes: XP_002183439.1 or XP_002183440.1

2. 1D-myo-inositol-3-phosphate lyase (isomerizing) (rxn05072_c0), EC 5.5.1.4
   D-glucose-6-phosphate <=> Inositol 3-phosphate  (cytosol)
   Genes: XP_002179168.1

3. 1D-myo-Inositol 3-phosphate phosphohydrolase (rxn00883_c0), EC 3.1.3.25
   H2O + Inositol 3-phosphate => Phosphate + L-Inositol  (cytosol)
   Genes: XP_002178080.1 or XP_002182113.1

4. dTTP:alpha-D-glucose-1-phosphate thymidylyltransferase (rxn01675_c0), EC 2.7.7.24
   Glucose-1-phosphate + TTP => PPi + dTDPglucose  (cytosol)

5. dTDPglucose 4,6-hydro-lyase (rxn01997_c0), EC 4.2.1.46
   dTDPglucose => H2O + dTDP-4-oxo-6-deoxy-D-glucose  (cytosol)
   Genes: XP_002181238.1 or XP_002179147.1

6. dTDP-4-dehydro-6-deoxy-D-glucose 3,5-epimerase (rxn02000_c0), EC 5.1.3.13
   dTDP-4-oxo-6-deoxy-D-glucose => dTDP-4-oxo-L-rhamnose  (cytosol)

7. dTDP-6-deoxy-L-mannose:NADP+ 4-oxidoreductase (rxn02003_c0), EC 1.1.1.133
   NADPH + H+ + dTDP-4-oxo-L-rhamnose => NADP + dTDP-rhamnose  (cytosol)

Genes: XP_002181238.1, XP_002179147.1, XP_002178080.1, XP_002182113.1, XP_002179168.1, XP_002183439.1, XP_002183440.1